esiliculosus (AuReMe/aureme_docker): Porphyrin and chlorophyll metabolism
Organism: an organism or community that the file does not name
5 reactions and 6 genes.
The model file names no subsystems; reactions are grouped by the subsystem or pathway that their identifiers have in BiGG, VMH, KEGG or MetaCyc, so a group may be only a fragment of its pathway.

reaction | equation | compartment | EC | gene rule | PMID
ATP:cobinamide Cobeta-adenosyltransferase | ATP + cobinamide → PPPi + adenosylcobinamide | cytosol | - | Ec-06_010830 | -
chlorophyllide-a:NADP+ 7,8-oxidoreductase | divinylchlorophyllide a + NADP+ ⇌ 2,4-divinyl protochlorophyllide a + NADPH + H+ | cytosol | - | Ec-20_003900 | -
S-Adenosyl-L-methionine:uroporphyrin-III C-methyltransferase | 2 S-adenosyl-L-methionine + uroporphyrinogen-III → precorrin-2 + H+ + 2 S-adenosyl-L-homocysteine | cytosol | - | Ec-06_004170 | -
rxn02265 | hydroxymethylbilane → uroporphyrinogen-I + H2O | cytosol | - | - | -
Uroporphyrinogen I carboxy-lyase | 4 H+ + uroporphyrinogen-I ⇌ coproporphyrinogen I + 4 CO2 | cytosol | - | Ec-01_000360 or Ec-24_000620 or Ec-24_000650 | -